Purine metabolism in [Clostridium] sp. CAG:62 (metagenomic species pangenome msp_0093)
Subsystem of Gut microbiome atlas model msp_0093, a genome-scale metabolic model of [Clostridium] sp. CAG:62 (metagenomic species pangenome msp_0093). It holds 71 reactions.
The model file names no subsystems; reactions are grouped by the subsystem or pathway that their identifiers have in BiGG, VMH, KEGG or MetaCyc, so a group may be only a fragment of its pathway.

- H2O + ATP -> ADP + Phosphate + H+ in the cytosol. ATP phosphohydrolase (protein-secreting) (EC 3.6.1.3, 3.6.1.5, 3.6.1.8, 3.6.1.15, 3.6.3.1, 3.6.3.2, 3.6.3.3, 3.6.3.4, 3.6.3.5, 3.6.3.6, 3.6.3.7, 3.6.3.8, 3.6.3.9, 3.6.3.10, 3.6.3.11, 3.6.3.12, 3.6.3.14, 3.6.3.15, 3.6.3.16, 3.6.3.17, 3.6.3.18, 3.6.3.19, 3.6.3.20, 3.6.3.21, 3.6.3.22, 3.6.3.23, 3.6.3.24, 3.6.3.25, 3.6.3.26, 3.6.3.27, 3.6.3.28, 3.6.3.29, 3.6.3.30, 3.6.3.31, 3.6.3.32, 3.6.3.33, 3.6.3.34, 3.6.3.35, 3.6.3.36, 3.6.3.37, 3.6.3.38, 3.6.3.39, 3.6.3.40, 3.6.3.41, 3.6.3.42, 3.6.3.43, 3.6.3.44, 3.6.3.46, 3.6.3.47, 3.6.3.48, 3.6.3.49, 3.6.3.50, 3.6.3.51, 3.6.3.52, 3.6.3.53, 3.6.4.1, 3.6.4.2, 3.6.4.3, 3.6.4.4, 3.6.4.5, 3.6.4.6, 3.6.4.7, 3.6.4.8, 3.6.4.9, 3.6.4.10, 3.6.4.11, 3.6.1.-), no gene assigned.
- ATP -> PPi + cAMP in the cytosol. ATP pyrophosphate-lyase (cyclizing) (EC 4.6.1.1), no gene assigned.
- H2O + cAMP -> AMP in the cytosol. Adenosine 3',5'-phosphate 5'-nucleotidohydrolase (EC 3.1.4.17), no gene assigned.
- ATP + AMP <-> 2 ADP in the cytosol. ATP:AMP phosphotransferase (EC 2.7.4.3), no gene assigned.
- ATP + CO2 + NH3 <-> ADP + H+ + Carbamoylphosphate in the cytosol. ATP:carbamate phosphotransferase (EC 2.7.2.2), no gene assigned.
- H2O + AMP <-> ribose-5-phosphate + Adenine in the cytosol. AMP phosphoribohydrolase (EC 3.2.2.4), no gene assigned.
- PRPP + Adenine -> PPi + AMP in the cytosol. AMP:pyrophosphate phosphoribosyltransferase (EC 2.4.2.7, 2.4.2.8), no gene assigned.
- H2O + H+ + Adenine -> NH3 + HYXN in the cytosol. Adenine aminohydrolase (EC 3.5.4.2), no gene assigned.
- PRPP + HYXN -> PPi + IMP in the cytosol. IMP:pyrophosphate phosphoribosyltransferase (EC 2.4.2.8), no gene assigned.
- H2O + IMP -> Phosphate + H+ + Inosine in the cytosol. Inosine 5'-monophosphate phosphohydrolase (EC 3.1.3.5, 3.1.3.5), no gene assigned.
- H2O + Inosine <-> D-Ribose + HYXN in the cytosol. Inosine ribohydrolase (EC 3.2.2.1, 3.2.2.2, 3.2.2.8), no gene assigned.
- H2O + Adenosine <-> D-Ribose + Adenine in the cytosol. Adenosine ribohydrolase (EC 3.2.2.1, 3.2.2.7, 3.2.2.8), no gene assigned.
- H2O + Guanosine <-> D-Ribose + Guanine in the cytosol. Guanosine ribohydrolase (EC 3.2.2.1, 3.2.2.8), no gene assigned.
- H2O + Xanthosine <-> D-Ribose + XAN in the cytosol. Xanthosine ribohydrolase (EC 3.2.2.1, 3.2.2.8), no gene assigned.
- PRPP + XAN -> PPi + XMP in the cytosol. XMP:pyrophosphate phosphoribosyltransferase (EC 2.4.2.22, 2.4.2.8), no gene assigned.
- H2O + NAD + IMP <-> NADH + H+ + XMP in the cytosol. IMP:NAD+ oxidoreductase (EC 1.1.1.205), no gene assigned.
- ATP + NH3 + XMP <-> PPi + AMP + H+ + GMP in the cytosol. Xanthosine-5'-phosphate:ammonia ligase (AMP-forming) (EC 6.3.4.1, 6.3.5.2), no gene assigned.
- ATP + GMP <-> ADP + GDP in the cytosol. ATP:(d)GMP phosphotransferase (EC 2.7.4.8), no gene assigned.
- H2O + GMP -> Phosphate + H+ + Guanosine in the cytosol. Guanosine 5'-monophosphate phosphohydrolase (EC 3.1.3.5, 3.1.3.5), no gene assigned.
- Phosphate + H+ + Guanosine <-> Guanine + Ribose 1-phosphate in the cytosol. guanosine:orthophosphate ribosyltransferase (EC 2.4.2.1, 2.4.2.15), no gene assigned.
- PRPP + Guanine -> PPi + GMP in the cytosol. GMP:pyrophosphate phosphoribosyltransferase (EC 2.4.2.7, 2.4.2.8, 2.4.2.22), no gene assigned.
- H2O + H+ + Guanine -> NH3 + XAN in the cytosol. Guanine aminohydrolase (EC 3.5.4.3), no gene assigned.
- Phosphate + H+ + Xanthosine <-> XAN + Ribose 1-phosphate in the cytosol. Xanthosine:orthophosphate ribosyltransferase (EC 2.4.2.1), no gene assigned.
- Phosphate + H+ + Adenosine <-> Adenine + Ribose 1-phosphate in the cytosol. Adenosine:orthophosphate ribosyltransferase (EC 2.4.2.1), no gene assigned.
- Phosphate + H+ + Deoxyadenosine <-> Adenine + deoxyribose-1-phosphate in the cytosol. Deoxyadenosine:orthophosphate ribosyltransferase (EC 2.4.2.1, 2.4.2.4), no gene assigned.
- Phosphate + H+ + Deoxyguanosine <-> Guanine + deoxyribose-1-phosphate in the cytosol. Deoxyguanosine:orthophosphate ribosyltransferase (EC 2.4.2.1, 2.4.2.4), no gene assigned.
- Phosphate + H+ + Deoxyinosine <-> HYXN + deoxyribose-1-phosphate in the cytosol. Deoxyinosine:orthophosphate ribosyltransferase (EC 2.4.2.1, 2.4.2.4), no gene assigned.
- Phosphate + H+ + Inosine <-> HYXN + Ribose 1-phosphate in the cytosol. inosine:orthophosphate ribosyltransferase (EC 2.4.2.1, 2.4.2.15), no gene assigned.
- H2O + ATP + L-Glutamine + XMP -> PPi + AMP + L-Glutamate + H+ + GMP in the cytosol. Xanthosine-5'-phosphate:L-glutamine amido-ligase (AMP-forming) (EC 6.3.5.2), no gene assigned.
- H2O + XMP -> Phosphate + H+ + Xanthosine in the cytosol. Xanthosine 5'-phosphate phosphohydrolase (EC 3.1.3.5, 3.1.3.5), no gene assigned.
- H2O + IMP <-> FAICAR in the cytosol. IMP 1,2-hydrolase (decyclizing) (EC 3.5.4.10), no gene assigned.
- GTP + L-Aspartate + IMP <-> Phosphate + GDP + 2 H+ + Adenylosuccinate in the cytosol. IMP:L-aspartate ligase (GDP-forming) (EC 6.3.4.4), no gene assigned.
- Adenylosuccinate <-> AMP + Fumarate in the cytosol. N6-(1,2-Dicarboxyethyl)AMP AMP-lyase (EC 4.3.2.2), no gene assigned.
- SAICAR <-> Fumarate + AICAR in the cytosol. 1-(5'-Phosphoribosyl)-5-amino-4-(N-succinocarboxamide)-imidazole (EC 4.3.2.2), no gene assigned.
- 10-Formyltetrahydrofolate + AICAR -> Tetrahydrofolate + FAICAR in the cytosol. 10-Formyltetrahydrofolate:5'-phosphoribosyl-5-amino-4- (EC 2.1.2.3), no gene assigned.
- H2O + AMP -> Phosphate + H+ + Adenosine in the cytosol. Adenosine 5'-monophosphate phosphohydrolase (EC 3.1.3.5, 3.1.3.5), no gene assigned.
- ATP + Adenosine -> ADP + AMP in the cytosol. ATP:adenosine 5'-phosphotransferase (EC 2.7.1.20, 2.7.1.74), no gene assigned.
- H2O + AppppA -> ATP + AMP in the cytosol. P1,P4-Bis(5'-adenosyl) tetraphosphate nucleotidohydrolase (EC 3.6.1.17), no gene assigned.
- H2O + GTP -> PPi + GMP in the cytosol. Guanosine 5'-triphosphate pyrophosphohydrolase (EC 3.6.1.8, 3.6.1.19), no gene assigned.
- ATP + GTP -> AMP + Guanosine 5'-triphosphate,3'-diphosphate in the cytosol. ATP:GTP 3'-pyrophosphotransferase (EC 2.7.6.5), no gene assigned.
- H2O + Guanosine 5'-triphosphate,3'-diphosphate -> Phosphate + H+ + Guanosine 3',5'-bis(diphosphate) in the cytosol. Guanosine 3'-diphosphate 5'-triphosphate 5'-phosphohydrolase (EC 3.6.1.11, 3.6.1.40), no gene assigned.
- H2O + Guanosine 3',5'-bis(diphosphate) -> PPi + GDP in the cytosol. Guanosine-3',5'-bis(diphosphate) 3'-pyrophosphohydrolase (EC 3.1.7.2), no gene assigned.
- GDP + Phosphoenolpyruvate -> Pyruvate + GTP in the cytosol. GTP:pyruvate O2-phosphotransferase (EC 2.7.1.40), no gene assigned.
- GTP -> PPi + cGMP in the cytosol. GTP pyrophosphate-lyase (cyclizing) (EC 4.6.1.1, 4.6.1.2), no gene assigned.
- ATP + Sulfate + H+ -> PPi + APS in the cytosol. ATP:sulfate adenylyltransferase (EC 2.7.7.4), no gene assigned.
- ATP + APS -> ADP + 3-phosphoadenylylsulfate in the cytosol. ATP:adenylylsulfate 3'-phosphotransferase (EC 2.7.1.25), no gene assigned.
- H2O + ITP -> PPi + IMP in the cytosol. Inosine 5'-triphosphate pyrophosphohydrolase (EC 3.6.1.8, 3.6.1.19), no gene assigned.
- H2O + ADPribose -> AMP + ribose-5-phosphate in the cytosol. ADPribose ribophosphohydrolase (EC 3.6.1.13), no gene assigned.
- H2O + L-Glutamine + PRPP -> PPi + L-Glutamate + 5-Phosphoribosylamine in the cytosol. 5-Phosphoribosylamine:pyrophosphate phosphoribosyltransferase (EC 2.4.2.14), no gene assigned.
- ATP + Glycine + 5-Phosphoribosylamine -> ADP + Phosphate + H+ + GAR in the cytosol. 5-Phospho-D-ribosylamine:glycine ligase (ADP-forming) (EC 6.3.4.13), no gene assigned.
- 10-Formyltetrahydrofolate + GAR -> H+ + Tetrahydrofolate + N-Formyl-GAR in the cytosol. 10-Formyltetrahydrofolate:5'-phosphoribosylglycinamide (EC 2.1.2.2), no gene assigned.
- H2O + ATP + L-Glutamine + N-Formyl-GAR -> ADP + Phosphate + L-Glutamate + H+ + 5'-Phosphoribosylformylglycinamidine in the cytosol. 5'-Phosphoribosylformylglycinamide:L-glutamine amido-ligase (EC 6.3.5.3), no gene assigned.
- ATP + 5'-Phosphoribosylformylglycinamidine <-> ADP + Phosphate + H+ + AIR in the cytosol. 2-(Formamido)-N1-(5-phosphoribosyl)acetamidine cyclo-ligase (EC 6.3.3.1), no gene assigned.
- H2O + GppppG -> GTP + GMP in the cytosol. P1,P4-Bis(5'-nucleosyl)-tetraphosphate nucleotidohydrolase (EC 3.6.1.17), no gene assigned.
- H2O + XppppX -> XMP + XTP in the cytosol. P1,P4-Bis(5'-nucleosyl)-tetraphosphate nucleotidohydrolase (EC 3.6.1.17), no gene assigned.
- H2O + XTP -> PPi + XMP in the cytosol. XTP pyrophosphohydrolase (EC 3.6.1.19), no gene assigned.
- H2O + dITP -> PPi + dIMP in the cytosol. 2'-Deoxyinosine-5'-triphosphate pyrophosphohydrolase (EC 3.6.1.19), no gene assigned.
- H2O + 2',3'-Cyclic AMP -> 3'-AMP in the cytosol. 2',3'-Cyclic AMP 3'-nucleotidohydrolase (EC 3.1.4.16), no gene assigned.
- H2O + 3'-AMP -> Phosphate + H+ + Adenosine in the cytosol. 3'-Adenosine monophosphate phosphohydrolase (EC 3.1.3.6), no gene assigned.
- PRPP + 5-Amino-4-imidazolecarboxyamide -> PPi + AICAR in the cytosol. 1-(5'-Phosphoribosyl)-5-amino-4-imidazolecarboxamide:pyrophosphate (EC 2.4.2.7), no gene assigned.
- ATP + L-Aspartate + 5'-Phosphoribosyl-4-carboxy-5-aminoimidazole -> ADP + Phosphate + 2 H+ + SAICAR in the cytosol. 1-(5-Phosphoribosyl)-5-amino-4-carboxyimidazole:L-aspartate ligase (EC 6.3.2.6), no gene assigned.
- H2O + 2',3'-Cyclic GMP -> Gp in the cytosol. 2',3'-Cyclic GMP 3'-nucleotidohydrolase (EC 3.1.4.16), no gene assigned.
- H2O + Gp -> Phosphate + H+ + Guanosine in the cytosol. Guanosine 3'-phosphate phosphohydrolase (EC 3.1.3.6), no gene assigned.
- 5'-Phosphoribosyl-4-carboxy-5-aminoimidazole -> H+ + 5-phosphoribosyl-5-carboxyaminoimidazole in the cytosol. 5-carboxyamino-1-(5-phospho-D-ribosyl)imidazole carboxymutase (EC 5.4.99.18), no gene assigned.
- GDP + trdrd -> H2O + dGDP + trdox in the cytosol. Ribonucleotide reductase: GDP (EC 1.17.4.1), no gene assigned.
- Phosphoenolpyruvate + dGDP -> Pyruvate + dGTP in the cytosol. dATP:pyruvate O2-phosphotransferase (EC 2.7.1.40), no gene assigned.
- H2O + dGTP -> PPi + dGMP in the cytosol. 2'-Deoxyguanosine 5'-triphosphate pyrophosphohydrolase (EC 3.6.1.19), no gene assigned.
- H2O + dGMP -> Phosphate + H+ + Deoxyguanosine in the cytosol. 2'-Deoxyguanosine 5'-monophosphate phosphohydrolase (EC 3.1.3.5, 3.1.3.5), no gene assigned.
- H+ + Deoxyguanosine + Triphosphate -> H2O + dGTP in the cytosol. dGTP triphosphohydrolase (EC 3.1.5.1), no gene assigned.
- ATP + dGMP <-> ADP + dGDP in the cytosol. ATP:(d)GMP phosphotransferase (EC 2.7.4.12, 2.7.4.8), no gene assigned.
- GTP + trdrd -> H2O + dGTP + trdox in the cytosol. Ribonucleotide reductase: GTP (EC 1.17.4.2), no gene assigned.